Reactions with no subsystem in Escherichia coli PA28
Subsystem of AGORA2 Escherichia coli PA28, a genome-scale metabolic model of Escherichia coli PA28, version 2.01. It holds 36 reactions and 14 genes.

reaction | equation | compartment | EC | gene rule | PMID
ATP synthase (four protons for one ATP), periplasmatic | ADP [cytosol] + 4 H+ [periplasm] + phosphate [cytosol] -> ATP [cytosol] + H2O [cytosol] + 3 H+ [cytosol] | several | - | - | -
cytochrome oxidase bd (ubiquinol-8: 2 protons), periplasmatic | 2 H+ [cytosol] + 0.5 O2 [cytosol] + Ubiquinol-8 [cytosol] -> H2O [cytosol] + 2 H+ [periplasm] + Ubiquinone-8 [cytosol] | several | - | - | -
formate dehydrogenase (quinone-8: 2 protons), periplasmatic | Formate [cytosol] + 3 H+ [cytosol] + Ubiquinone-8 [cytosol] -> CO2 [cytosol] + 2 H+ [periplasm] + Ubiquinol-8 [cytosol] | several | - | - | -
FMNH2-dependent monooxygenase | Reduced FMN + Isethionic acid + O2 -> FMN + glycolaldehyde + H2O + H+ + Sulfite | cytosol | 1.14.14.5 | ECPA28_RS19735 | -
FMNH2-dependent monooxygenase (methanesulfonate) | Reduced FMN + methanesulfonate + O2 -> formaldehyde + FMN + H2O + H+ + Sulfite | cytosol | 1.14.14.34, 1.14.14.5, 1.14.14. | ECPA28_RS19735 | -
FMNH2-dependent monooxygenase (ethanesulfonate) | ethanesulfonate + Reduced FMN + O2 -> Acetaldehyde + FMN + H2O + H+ + Sulfite | cytosol | - | ECPA28_RS19735 | -
FMNH2-dependent monooxygenase (butanesulfonate) | butanesulfonate + Reduced FMN + O2 -> Butanal + FMN + H2O + H+ + Sulfite | cytosol | 1.14.14.5 | ECPA28_RS19735 | -
FMN-dependent monooxygenase (hexanesulfonate) | Reduced FMN + hexanesulfonate + O2 -> FMN + H2O + H+ + hexanal + Sulfite | cytosol | - | ECPA28_RS19735 | -
FMNH2-dependent monooxygenase (sulfoacetate) | Reduced FMN + O2 + sulfoacetate -> FMN + glyoxylate + H2O + H+ + Sulfite | cytosol | - | ECPA28_RS19735 | -
frdo | Reduced ferredoxin + NADP+ -> Oxidized ferredoxin + H+ + NADPH | cytosol | 1.18.1.2 | ECPA28_RS02190 | -
hydrogen:ferredoxin oxidoreductase | Reduced ferredoxin -> Oxidized ferredoxin + Hydrogen | cytosol | 1.12.7.2 | - | -
hydrogenase (ubiquinone-8: 2 protons), periplasmatic | Hydrogen [cytosol] + 2 H+ [cytosol] + Ubiquinone-8 [cytosol] -> 2 H+ [periplasm] + Ubiquinol-8 [cytosol] | several | - | - | -
Hydrogenase (menaquinone8: 2 protons), periplasmatic | Hydrogen [cytosol] + 2 H+ [cytosol] + Menaquinone 8 [cytosol] -> 2 H+ [periplasm] + Menaquinol 8 [cytosol] | several | - | - | -
Cytochrome oxidase, proton pump (Menaquinol), periplasmatic | 4 H+ [cytosol] + Menaquinol 8 [cytosol] + 0.5 O2 [cytosol] -> H2O [cytosol] + 4 H+ [periplasm] + Menaquinone 8 [cytosol] | several | - | - | -
NADH dehydrogenase (menaquinone-8 & 0 protons) | H+ + Menaquinone 8 + NADH -> Menaquinol 8 + NAD+ | cytosol | 1.6.5.3 | ECPA28_RS18080 | -
cytochrome oxidase bd (menaquinol-8: 2 protons), periplasmatic | 2 H+ [cytosol] + Menaquinol 8 [cytosol] + 0.5 O2 [cytosol] -> H2O [cytosol] + 2 H+ [periplasm] + Menaquinone 8 [cytosol] | several | - | - | -
bio1 | 0.0079397 10-Formyltetrahydrofolate + 0.0079397 2-Demethylmenaquinone 8 + 0.0079397 5-Methyltetrahydrofolate + 0.0079397 acyl carrier protein + 0.0018061 Peptidoglycan polymer (n subunits) + 0.0079397 Adenosylcobalamin + 0.26756 L-alanine + 0.0079397 S-Adenosyl-L-methionine + 0.1934 L-arginine + 0.14833 L-asparagine + 0.14833 L-aspartate + 41.2914 ATP + 0.0079397 calcium(2+) + 0.0079397 Chloride + 0.0085871 cardiolipin (tetraoctadecanoyl, n-C18:0) + 0.0085871 cardiolipin (14-methyl-hexadecanoyl, anteiso-C17) + 0.0085871 cardiolipin (15-methyl-hexadecanoyl, iso-C17) + 0.0079397 CoA + 0.0079397 Co2+ + 0.025039 core oligosaccharide lipid A + 0.026124 CTP + 0.0079397 Cu2+ + 0.056954 L-cysteine + 0.013356 dATP + 0.013517 dCTP + 0.013517 dGTP + DNA replication + 0.013356 dTTP + 0.0079397 FAD + 0.0079397 Fe2+ + 0.0079397 Fe3+ + 0.261 L-glutamine + 0.261 L-glutamate + 0.40933 Glycine + 0.0079397 Reduced glutathione + 0.042403 GTP + 41.257 H+ + 0.081948 L-histidine + 0.27043 L-isoleucine + 0.0079397 potassium + 0.02504 KDO(2)-lipid IV(A) with laurate + 0.34746 L-leucine + 0.3237 L-lysine + 0.1135 L-methionine + 0.0079397 magnesium + 0.0079397 Mn2+ + 0.0079397 Menaquinone 8 + 0.0079397 NAD+ + 0.0079397 NADP+ + 0.0085871 phosphatidylethanolamine (dioctadecanoyl, n-C18:0) + 0.0085871 Phosphatidylethanolamine (14-methyl-hexadecanoyl, anteiso-C17) + 0.0085871 Phosphatidylethanolamine (15-methyl-hexadecanoyl, iso-C17) + 0.0085871 Phosphatidylglycerol (dioctadecanoyl, n-C18:0) + 0.0085871 Phosphatidylglycerol (14-methyl-hexadecanoyl, anteiso-C17) + 0.0085871 Phosphatidylglycerol (15-methyl-hexadecanoyl, iso-C17) + 0.17619 L-phenylalanine + 0.0079397 Protoheme + 0.16103 L-proline + Protein biosynthesis + 0.0079397 Putrescine + 0.0079397 Pyridoxal 5-phosphate + 0.0079397 Ubiquinone-8 + 0.0079397 Riboflavin + RNA transcription + 0.21675 L-serine + 0.0079397 Siroheme + 0.0079397 sulfate + 0.0079397 Spermidine + 0.0079397 5,6,7,8-Tetrahydrofolate + 0.0079397 Thiamine diphosphate + 0.18684 L-threonine + 0.054496 L-tryptophan + 0.11104 L-tyrosine + 0.0018061 Undecaprenyl diphosphate + 0.028225 UTP + 0.30772 L-valine + 0.0079397 Zinc -> 0.0072242 Peptidoglycan polymer (n-1 subunits) + 41.257 ADP + 0.0079397 apoprotein + Produced biomass + 0.0079397 Cobinamide + 0.0079397 5,6-Dimethylbenzimidazole + 45.354 H2O + 41.2491 phosphate + 0.18489 Diphosphate | cytosol | - | - | -
Dimethyl sulfoxide reductase (Menaquinol 8) | Dimethyl sulfoxide + Menaquinol 8 -> Dimethyl sulfide + H2O + Menaquinone 8 | cytosol | 1.8.5.3 | (ECPA28_RS19930 or ECPA28_RS09240) and (ECPA28_RS19920 or ECPA28_RS09250) and (ECPA28_RS09245 or ECPA28_RS19925) | -
Dimethyl sulfoxide reductase (Menaquinol), periplasmatic | Dimethyl sulfoxide [periplasm] + Menaquinol 8 [cytosol] -> Dimethyl sulfide [periplasm] + H2O [periplasm] + Menaquinone 8 [cytosol] | several | - | - | -
Ammonia-forming cytochrome c nitrite reductase, periplasmic (Menaquinol), periplasmatic | 2 H+ [periplasm] + 3 Menaquinol 8 [cytosol] + Nitrite [periplasm] -> 2 H2O [periplasm] + 3 Menaquinone 8 [cytosol] + Ammonium [periplasm] | several | - | - | -
Nitrate reductase (Menaquinol-8), periplasmatic | 2 H+ [cytosol] + Menaquinol 8 [cytosol] + Nitrate [cytosol] -> H2O [cytosol] + 2 H+ [periplasm] + Menaquinone 8 [cytosol] + Nitrite [cytosol] | several | - | - | -
Cytochrome c nitrite reductase | 6 Ferricytochrome c + 2 H2O + Ammonium <-> 6 Ferrocytochrome C + 8 H+ + Nitrite | cytosol | 1.7.2.2 | ECPA28_RS01375 | -
Respiratory nitrate reductase, periplasmic (Menaquinol), periplasmatic | Menaquinol 8 [cytosol] + Nitrate [periplasm] -> H2O [periplasm] + Menaquinone 8 [cytosol] + Nitrite [periplasm] | several | - | - | -
Ammonia-forming cytochrome c nitrite reductase, periplasmic (Ubiquinol), periplasmatic | 2 H+ [periplasm] + Nitrite [periplasm] + 3 Ubiquinol-8 [cytosol] -> 2 H2O [periplasm] + Ammonium [periplasm] + 3 Ubiquinone-8 [cytosol] | several | - | - | -
Trimethylamine N-oxide reductase (menaquinol 8) | H+ + Menaquinol 8 + Trimethylamine N-oxide -> H2O + Menaquinone 8 + trimethylamine | cytosol | 1.6.6.9 | (ECPA28_RS09240 or ECPA28_RS19930) and (ECPA28_RS19920 or ECPA28_RS09250) and (ECPA28_RS19925 or ECPA28_RS09245) | -
Trimethylamine N-oxide reductase menaquinol 8 (extracellular) irreversible, periplasmatic | H+ [periplasm] + Menaquinol 8 [cytosol] + Trimethylamine N-oxide [periplasm] -> H2O [periplasm] + Menaquinone 8 [cytosol] + trimethylamine [periplasm] | several | - | - | -
Trimethylamine N-oxide reductase demethylmenaquinol 8 (extracellular), periplasmatic | 2-Demethylmenaquinol 8 [cytosol] + H+ [periplasm] + Trimethylamine N-oxide [periplasm] <-> 2-Demethylmenaquinone 8 [cytosol] + H2O [periplasm] + trimethylamine [periplasm] | several | - | - | -
Hydrogenase (Demethylmenaquinone-8: 2 protons) | 2-Demethylmenaquinone 8 + Hydrogen -> 2-Demethylmenaquinol 8 | cytosol | 1.12.99.6 | (ECPA28_RS06950 or ECPA28_RS19205) and (ECPA28_RS06965 or ECPA28_RS19200) | -
Dimethyl sulfoxide reductase (Demethylmenaquinol 8) | 2-Demethylmenaquinol 8 + Dimethyl sulfoxide -> 2-Demethylmenaquinone 8 + Dimethyl sulfide + H2O | cytosol | 1.8.5.3 | (ECPA28_RS19930 or ECPA28_RS09240) and (ECPA28_RS09250 or ECPA28_RS19920) and (ECPA28_RS09245 or ECPA28_RS19925) | -
NADH dehydrogenase (demethylmenaquinone-8 & 0 protons) | 2-Demethylmenaquinone 8 + H+ + NADH -> 2-Demethylmenaquinol 8 + NAD+ | cytosol | 1.6.5.3 | ECPA28_RS18080 | -
Dimethyl sulfoxide reductase (2-demethylmenaquinone), periplasmatic | 2-Demethylmenaquinol 8 [cytosol] + Dimethyl sulfoxide [periplasm] -> 2-Demethylmenaquinone 8 [cytosol] + Dimethyl sulfide [periplasm] + H2O [periplasm] | several | - | - | -
Trimethylamine N-oxide reductase (demethylmenaquinol 8) | 2-Demethylmenaquinol 8 + H+ + Trimethylamine N-oxide -> 2-Demethylmenaquinone 8 + H2O + trimethylamine | cytosol | 1.6.6.9 | (ECPA28_RS09245 or ECPA28_RS19925) and (ECPA28_RS19930 or ECPA28_RS09240) and (ECPA28_RS09250 or ECPA28_RS19920) | -
NADH dehydrogenase (ubiquinone-8 ) | H+ + NADH + Ubiquinone-8 -> NAD+ + Ubiquinol-8 | cytosol | 1.6.5.3 | ECPA28_RS18080 | -
NADH dehydrogenase (ubiquinone-8 & 3.5 protons), periplasmatic | 4.5 H+ [cytosol] + NADH [cytosol] + Ubiquinone-8 [cytosol] -> 3.5 H+ [periplasm] + NAD+ [cytosol] + Ubiquinol-8 [cytosol] | several | - | - | -
Nitrate reductase (Ubiquinol-8), periplasmatic | 2 H+ [cytosol] + Nitrate [cytosol] + Ubiquinol-8 [cytosol] -> H2O [cytosol] + 2 H+ [periplasm] + Nitrite [cytosol] + Ubiquinone-8 [cytosol] | several | - | - | -
Respiratory nitrate reductase, periplasmic (Ubiquinol), periplasmatic | Nitrate [periplasm] + Ubiquinol-8 [cytosol] -> H2O [periplasm] + Nitrite [periplasm] + Ubiquinone-8 [cytosol] | several | - | - | -